2-Acyl-sn-glycero-3-phosphoethanolamine (N-C12:0) metabolism (SMP0701160)

Organism: [Bacteroides] pectinophilus ATCC 43243
Category: Metabolite Pathway / Metabolic
Propagated by homology from SMP0653513

Summary:
The metabolism of 1-Acyl-sn-glycero-3-phosphoethanolamine compounds represents a tightly coordinated sequence of biosynthetic and degradative processes that connect lipid metabolism with central carbon pathways such as glycolysis. The pathway typically begins with the formation of glycerol 3-phosphate, generated through the NADPH-dependent reduction of dihydroxyacetone phosphate (DHAP) by glycerol-3-phosphate dehydrogenase, linking the lipid pathway to glycolytic intermediates. This glycerol 3-phosphate then serves as a foundational scaffold for phospholipid biosynthesis. In the first acylation step, glycerol-3-phosphate acyltransferase transfers an acyl group from a corresponding acyl-CoA (such as lauroyl-, myristoyl-, or palmitoyl-CoA) to the sn-1 position, producing a lysophosphatidic acid (LysoPA) species. A second acyl chain, typically unsaturated, is added at the sn-2 position by 1-acylglycerol-3-phosphate O-acyltransferase, forming a fully acylated phosphatidic acid (PA). This PA is then activated by CDP-diglyceride synthetase using cytidine triphosphate (CTP) to yield CDP-diacylglycerol (CDP-DG), a key intermediate in the biosynthesis of phospholipids. Through the action of phosphatidylserine synthase, L-serine is incorporated to form phosphatidylserine (PS), which is subsequently decarboxylated by phosphatidylserine decarboxylase to produce phosphatidylethanolamine (PE). This PE can then undergo N-acylation of its ethanolamine headgroup, catalyzed by phospholipase A1, which transfers an additional acyl group (often saturated) from an acyl-CoA to form 1-Acyl-sn-glycero-3-phosphoethanolamine (N-acyl-PE). At this point, the N-acyl-PE molecule may function as a membrane-associated signaling or structural lipid. However, it can also be routed back into central metabolism. Glycerophosphoryl diester phosphodiesterase hydrolyzes the compound to yield 1-acyl-sn-glycerol 3-phosphate, ethanolamine, and a proton. The liberated ethanolamine is further catabolized by ethanolamine ammonia-lyase, which converts it into acetaldehyde and ammonia. Acetaldehyde is then oxidized by acetaldehyde dehydrogenase in the presence of NAD⁺ and Coenzyme A to form acetyl-CoA, a core metabolic intermediate that feeds directly into the TCA cycle or glycolysis via the acetyl-CoA.